Pathway: Sulfoquinovose metabolism - Rhizobium sp. BT03
KEGG pathway rhiz00566
Organism: Rhizobium sp. BT03 (Prokaryotes > Bacteria > Alphaproteobacteria > Rhizobium)
Derived from the reference map by orthology, which does not show that the pathway is active here.
Only part of this genome's gene assignments is listed here.

## Reactions
- (2R)-3-Sulfolactate <=> 3-Sulfopyruvate. (2R)-3-Sulfolactate + NAD+ <=> 3-Sulfopyruvate + NADH + H+ (R07136, EC 1.1.1.37). Catalysed by malate dehydrogenase: mdh (QMO80_002907).
